Biosynthesis of amino acids - Polyodon spathula (Mississippi paddlefish)
KEGG pathway pspa01230
Organism: Polyodon spathula (Mississippi paddlefish) (Eukaryotes > Animals > Fishes > other Actinopterygii)
Projected from a reference pathway through KEGG orthologs, so not all of it need apply to this organism.
Class: Pathway map

[Glycolysis, core module involving three-carbon compounds (module M00002, complete in this genome)]
Step 1: Glycerone phosphate <=> D-Glyceraldehyde 3-phosphate. D-Glyceraldehyde 3-phosphate <=> Glycerone phosphate (R01015, EC 5.3.1.1). Catalysed by triosephosphate isomerase (TIM): tpi1b (121325732).
Step 2: D-Glyceraldehyde 3-phosphate <=> 3-Phospho-D-glyceroyl phosphate. D-Glyceraldehyde 3-phosphate + Orthophosphate + NAD+ <=> 3-Phospho-D-glyceroyl phosphate + NADH + H+ (R01061, EC 1.2.1.12). Catalysed by glyceraldehyde 3-phosphate dehydrogenase (phosphorylating): gapdh (121296488), 121325545.
Step 3: 3-Phospho-D-glyceroyl phosphate <=> 3-Phospho-D-glycerate. ATP + 3-Phospho-D-glycerate <=> ADP + 3-Phospho-D-glyceroyl phosphate (R01512, EC 2.7.2.3). Catalysed by phosphoglycerate kinase: 121295652, 121318687.
Step 4: 3-Phospho-D-glycerate <=> 2-Phospho-D-glycerate. 2-Phospho-D-glycerate <=> 3-Phospho-D-glycerate (R01518, EC 5.4.2.11). Catalysed by 2,3-bisphosphoglycerate-dependent phosphoglycerate mutase: 121302446, pgam2 (121303230), 121321793, 121325441.
Step 5: 2-Phospho-D-glycerate <=> Phosphoenolpyruvate. 2-Phospho-D-glycerate <=> Phosphoenolpyruvate + H2O (R00658, EC 4.2.1.11). Catalysed by enolase 1/2/3: eno3 (121305720), 121306524, 121325742, 121328643, 121328854; enolase 4: eno4 (121326057).
Step 6: Phosphoenolpyruvate => Pyruvate. ATP + Pyruvate <=> ADP + Phosphoenolpyruvate (R00200, EC 2.7.1.40). Catalysed by pyruvate kinase: 121294682, 121299263, pklr (121307006).

[Urea cycle (module M00029, complete in this genome)]
Step 1: Ammonia => Carbamoyl phosphate. 2 ATP + Ammonia + CO2 + H2O <=> 2 ADP + Orthophosphate + Carbamoyl phosphate (R00149, EC 6.3.4.16). Catalysed by carbamoyl-phosphate synthase (ammonia): cps1 (121323136).
Step 2: Carbamoyl phosphate + L-Ornithine => L-Citrulline. Carbamoyl phosphate + L-Ornithine <=> Orthophosphate + L-Citrulline (R01398, EC 2.1.3.3). Catalysed by ornithine carbamoyltransferase: otc (121320612), 121327516.
Step 3: L-Citrulline + L-Aspartate => N-(L-Arginino)succinate. ATP + L-Citrulline + L-Aspartate <=> AMP + Diphosphate + N-(L-Arginino)succinate (R01954, EC 6.3.4.5). Catalysed by argininosuccinate synthase: ass1 (121309694).
Step 4: N-(L-Arginino)succinate => L-Arginine + Fumarate. N-(L-Arginino)succinate <=> Fumarate + L-Arginine (R01086, EC 4.3.2.1). Catalysed by argininosuccinate lyase: asl (121308666).
Step 5: L-Arginine => L-Ornithine + Urea. L-Arginine + H2O <=> L-Ornithine + Urea (R00551, EC 3.5.3.1). Catalysed by arginase: arg1 (121315665), 121324640, 121330120.

[Pentose phosphate pathway, non-oxidative phase, fructose-6P => ribose-5P (module M00007, complete in this genome)]
Step 1: D-Fructose 6-phosphate + D-Glyceraldehyde 3-phosphate <=> D-Erythrose 4-phosphate + D-Xylulose 5-phosphate (R01067, EC 2.2.1.1). Catalysed by transketolase: 121297975, 121328604, 121329084.
Step 2: D-Erythrose 4-phosphate + D-Fructose 6-phosphate <=> Sedoheptulose 7-phosphate + D-Glyceraldehyde 3-phosphate. Sedoheptulose 7-phosphate + D-Glyceraldehyde 3-phosphate <=> D-Erythrose 4-phosphate + D-Fructose 6-phosphate (R08575, EC 2.2.1.2). Catalysed by transaldolase: 121294977, 121330382.
Step 3: Sedoheptulose 7-phosphate + D-Glyceraldehyde 3-phosphate <=> D-Ribose 5-phosphate + D-Xylulose 5-phosphate (R01641, EC 2.2.1.1). Catalysed by transketolase: 121297975, 121328604, 121329084.
Step 4: D-Xylulose 5-phosphate <=> D-Ribulose 5-phosphate. D-Ribulose 5-phosphate <=> D-Xylulose 5-phosphate (R01529, EC 5.1.3.1). Catalysed by ribulose-phosphate 3-epimerase: 121322446, 121323641.
Step 5: D-Ribulose 5-phosphate <=> D-Ribose 5-phosphate. D-Ribose 5-phosphate <=> D-Ribulose 5-phosphate (R01056, EC 5.3.1.6). Catalysed by ribose 5-phosphate isomerase A: rpia (121294703).

[Citrate cycle, first carbon oxidation, oxaloacetate => 2-oxoglutarate (module M00010, complete in this genome)]
Step 1: Oxaloacetate + Acetyl-CoA => Citrate. Citrate + CoA <=> Acetyl-CoA + H2O + Oxaloacetate (R00351, EC 2.3.3.1). Catalysed by citrate synthase: cs (121308838).
Step 2: Citrate => Isocitrate. Citrate <=> cis-Aconitate + H2O (R01325, EC 4.2.1.3). Catalysed by aconitate hydratase: aco2 (121309313), aco1 (121321697). Then: Isocitrate <=> cis-Aconitate + H2O (R01900, EC 4.2.1.3). Catalysed by aconitate hydratase: aco2, aco1. Alternatively: Citrate <=> Isocitrate (R01324, EC 4.2.1.3). Catalysed by aconitate hydratase: aco2, aco1.
Step 3: Isocitrate => 2-Oxoglutarate. Isocitrate + NADP+ <=> Oxalosuccinate + NADPH + H+ (R01899, EC 1.1.1.42). Catalysed by isocitrate dehydrogenase: 121294761, 121299083, 121322476, 121323231. Then: Oxalosuccinate <=> 2-Oxoglutarate + CO2 (R00268, EC 1.1.1.42). Catalysed by isocitrate dehydrogenase: 121294761, 121299083, 121322476, 121323231. Alternatively: Isocitrate + NADP+ <=> 2-Oxoglutarate + CO2 + NADPH + H+ (R00267, EC 1.1.1.42). Catalysed by isocitrate dehydrogenase: 121294761, 121299083, 121322476, 121323231. Alternatively: Isocitrate + NAD+ <=> 2-Oxoglutarate + CO2 + NADH + H+ (R00709, EC 1.1.1.41). Catalysed by isocitrate dehydrogenase (NAD+): 121294783, 121299326, 121304240, 121305501, 121307190, 121321099, 121329224.

[Serine biosynthesis, glycerate-3P => serine (module M00020, complete in this genome)]
Step 1: 3-Phospho-D-glycerate <=> 3-Phosphonooxypyruvate. 3-Phospho-D-glycerate + NAD+ <=> 3-Phosphonooxypyruvate + NADH + H+ (R01513, EC 1.1.1.95). Catalysed by D-3-phosphoglycerate dehydrogenase / 2-oxoglutarate reductase: 121322335, 121323376.
Step 2: 3-Phosphonooxypyruvate <=> O-Phospho-L-serine. O-Phospho-L-serine + 2-Oxoglutarate <=> 3-Phosphonooxypyruvate + L-Glutamate (R04173, EC 2.6.1.52). Catalysed by phosphoserine aminotransferase: psat1 (121318813).
Step 3: O-Phospho-L-serine => L-Serine. O-Phospho-L-serine + H2O <=> L-Serine + Orthophosphate (R00582, EC 3.1.3.3). Catalysed by phosphoserine phosphatase: psph (121308582).

[Proline biosynthesis, glutamate => proline (module M00015, complete in this genome)]
Step 1: L-Glutamate => L-Glutamyl 5-phosphate. ATP + L-Glutamate <=> ADP + L-Glutamyl 5-phosphate (R00239, EC 2.7.2.11). Catalysed by delta-1-pyrroline-5-carboxylate synthetase: 121322257, 121325708.
Step 2: L-Glutamyl 5-phosphate => L-Glutamate 5-semialdehyde. L-Glutamate 5-semialdehyde + Orthophosphate + NADP+ <=> L-Glutamyl 5-phosphate + NADPH + H+ (R03313, EC 1.2.1.41). Catalysed by delta-1-pyrroline-5-carboxylate synthetase: 121322257, 121325708.
Step 3: L-Glutamate 5-semialdehyde => (S)-1-Pyrroline-5-carboxylate. L-Glutamate 5-semialdehyde <=> (S)-1-Pyrroline-5-carboxylate + H2O (R03314). Non-enzymatic.
Step 4: (S)-1-Pyrroline-5-carboxylate => L-Proline. L-Proline + NADP+ <=> (S)-1-Pyrroline-5-carboxylate + NADPH + H+ (R01251, EC 1.5.1.2). Catalysed by pyrroline-5-carboxylate reductase: pycr1b (121295847), pycr1a (121296573), pycr3 (121307934), 121314268.

[Cysteine biosynthesis, homocysteine + serine => cysteine (module M00338, complete in this genome)]
Step 1: L-Serine + L-Homocysteine => L-Cystathionine. L-Serine + L-Homocysteine <=> L-Cystathionine + H2O (R01290, EC 4.2.1.22). Catalysed by cystathionine beta-synthase: 121320429, 121327900.
Step 2: L-Cystathionine => L-Cysteine. L-Cystathionine + H2O <=> L-Cysteine + Ammonia + 2-Oxobutanoate (R01001, EC 4.4.1.1). Catalysed by cystathionine gamma-lyase: 121330872.

[Further reactions]
3-Methyl-2-oxobutanoic acid <=> L-Valine. L-Valine + 2-Oxoglutarate <=> 3-Methyl-2-oxobutanoic acid + L-Glutamate (R01214, EC 2.6.1.42). Catalysed by branched-chain amino acid aminotransferase: 121305960, 121318383, 121319717.
(S)-3-Methyl-2-oxopentanoic acid <=> L-Isoleucine. L-Isoleucine + 2-Oxoglutarate <=> (S)-3-Methyl-2-oxopentanoic acid + L-Glutamate (R02199, EC 2.6.1.42). Catalysed by branched-chain amino acid aminotransferase: 121305960, 121318383, 121319717.
meso-2,6-Diaminoheptanedioate => L-Lysine. meso-2,6-Diaminoheptanedioate <=> L-Lysine + CO2 (R00451, EC 4.1.1.20). Catalysed by diaminopimelate decarboxylase: 121317830.
L-Homocysteine => L-Methionine. 5-Methyltetrahydrofolate + L-Homocysteine <=> Tetrahydrofolate + L-Methionine (R00946, EC 2.1.1.13). Catalysed by 5-methyltetrahydrofolate--homocysteine methyltransferase: mtr (121316739).
L-Glutamate => N-Acetyl-L-glutamate. Acetyl-CoA + L-Glutamate <=> CoA + N-Acetyl-L-glutamate (R00259, EC 2.3.1.1). Catalysed by N-acetylglutamate synthase: nags (121301827).
L-Threonine => 2-Oxobutanoate. L-Threonine <=> 2-Oxobutanoate + Ammonia (R00996, EC 4.3.1.19). Catalysed by threonine dehydratase: 121321497; L-serine/L-threonine ammonia-lyase: 121297404, 121299528, sdsl (121299758).
L-Methionine => S-Adenosyl-L-methionine. Orthophosphate + Diphosphate + S-Adenosyl-L-methionine <=> ATP + L-Methionine + H2O (R00177, EC 2.5.1.6). Catalysed by S-adenosylmethionine synthetase: 121297419, 121302336, mat2aa (121303127), mat2al (121316571), 121324678, mat1a (121325926).
N-Acetylornithine => L-Ornithine. N-Acetylornithine + H2O <=> Acetate + L-Ornithine (R00669, EC 3.5.1.14). Catalysed by aminoacylase: 121329388.
D-Fructose 6-phosphate <=> D-Fructose 1,6-bisphosphate. ATP + D-Fructose 6-phosphate <=> ADP + D-Fructose 1,6-bisphosphate (R00756, EC 2.7.1.11). Catalysed by 6-phosphofructokinase 1: 121308865, 121310827, 121314084, 121322094, pfklb (121322806).
D-Fructose 1,6-bisphosphate <=> D-Glyceraldehyde 3-phosphate. D-Fructose 1,6-bisphosphate <=> Glycerone phosphate + D-Glyceraldehyde 3-phosphate (R01068, EC 4.1.2.13). Catalysed by fructose-bisphosphate aldolase, class I: aldob (121302447), 121305342, 121306824, 121308753.
Phenylpyruvate => L-Phenylalanine. L-Phenylalanine + 2-Oxoglutarate <=> Phenylpyruvate + L-Glutamate (R00694, EC 2.6.1.1). Catalysed by aspartate aminotransferase, cytoplasmic: got1l1 (121302475), got1 (121321912), 121325784; aspartate aminotransferase, mitochondrial: 121325787.
3-(4-Hydroxyphenyl)pyruvate => L-Tyrosine. L-Tyrosine + 2-Oxoglutarate <=> 3-(4-Hydroxyphenyl)pyruvate + L-Glutamate (R00734, EC 2.6.1.1). Catalysed by aspartate aminotransferase, cytoplasmic: got1l1, got1, 121325784; aspartate aminotransferase, mitochondrial: 121325787.
D-Ribose 5-phosphate => 5-Phospho-alpha-D-ribose 1-diphosphate. ATP + D-Ribose 5-phosphate <=> AMP + 5-Phospho-alpha-D-ribose 1-diphosphate (R01049, EC 2.7.6.1). Catalysed by ribose-phosphate pyrophosphokinase: 121295615, 121318738, 121320650, 121327988.
Pyruvate => Oxaloacetate. ATP + Pyruvate + HCO3- <=> ADP + Orthophosphate + Oxaloacetate (R00344, EC 6.4.1.1). Catalysed by pyruvate carboxylase: 121310097.
L-Aspartate <=> Oxaloacetate. L-Aspartate + 2-Oxoglutarate <=> Oxaloacetate + L-Glutamate (R00355, EC 2.6.1.1). Catalysed by aspartate aminotransferase, cytoplasmic: got1l1, got1, 121325784; aspartate aminotransferase, mitochondrial: 121325787.
L-Aspartate => L-Asparagine. ATP + L-Aspartate + L-Glutamine + H2O <=> AMP + Diphosphate + L-Asparagine + L-Glutamate (R00578, EC 6.3.5.4). Catalysed by asparagine synthase (glutamine-hydrolysing): asns (121313564).
L-Glutamate => L-Glutamine. ATP + L-Glutamate + Ammonia <=> ADP + Orthophosphate + L-Glutamine (R00253, EC 6.3.1.2). Catalysed by glutamine synthetase: 121309596, 121327221, 121330803.
L-Threonine <=> Glycine. L-Threonine <=> Glycine + Acetaldehyde (R00751, EC 4.1.2.48). Catalysed by threonine aldolase: tha1 (121296066).
Glycine <=> L-Serine. 5,10-Methylenetetrahydrofolate + Glycine + H2O <=> Tetrahydrofolate + L-Serine (R00945, EC 2.1.2.1). Catalysed by glycine hydroxymethyltransferase: shmt1 (121300897), shmt2 (121308993).
L-Serine => Pyruvate. L-Serine <=> Pyruvate + Ammonia (R00220, EC 4.3.1.17, 4.3.1.19). Catalysed by threonine dehydratase: 121321497; L-serine/L-threonine ammonia-lyase: 121297404, 121299528, sdsl.
2-Oxoglutarate <=> L-Glutamate. L-Alanine + 2-Oxoglutarate <=> Pyruvate + L-Glutamate (R00258, EC 2.6.1.2). Catalysed by alanine transaminase: 121296471, 121309630, 121312806, 121314273, 121314277.
(S)-1-Pyrroline-5-carboxylate => L-Proline. L-Proline + NAD+ <=> (S)-1-Pyrroline-5-carboxylate + NADH + H+ (R01248, EC 1.5.1.2). Catalysed by pyrroline-5-carboxylate reductase: pycr1b, pycr1a, pycr3, 121314268.
L-Phenylalanine => L-Tyrosine. Tetrahydrobiopterin + L-Phenylalanine + Oxygen <=> Dihydrobiopterin + L-Tyrosine + H2O (R01795, EC 1.14.16.1). Catalysed by phenylalanine-4-hydroxylase: pah (121317821), 121319665.
L-Leucine <=> 4-Methyl-2-oxopentanoate. L-Leucine + 2-Oxoglutarate <=> 4-Methyl-2-oxopentanoate + L-Glutamate (R01090, EC 2.6.1.42). Catalysed by branched-chain amino acid aminotransferase: 121305960, 121318383, 121319717.

[Modules complete in this genome]
Serine biosynthesis, glycerate-3P => serine (M00020)
Urea cycle (M00029)
Cysteine biosynthesis, homocysteine + serine => cysteine (M00338)
Citrate cycle, first carbon oxidation, oxaloacetate => 2-oxoglutarate (M00010)
Glycolysis, core module involving three-carbon compounds (M00002)
PRPP biosynthesis, ribose-5P => PRPP (M00005)
Pentose phosphate pathway, non-oxidative phase, fructose-6P => ribose-5P (M00007)
Proline biosynthesis, glutamate => proline (M00015)
Arginine biosynthesis, ornithine => arginine (M00844)
